One subsystem of AGORA2 Dietzia cinnamea NBRC 102147, a genome-scale metabolic model of Dietzia cinnamea NBRC 102147, version 2.01: 10 reactions and 12 genes.

1. 4-amino-5-hydroxymethyl-2-methylpyrimidine synthetase
   5-amino-1-(5-phospho-D-ribosyl)imidazole + H2O → 4-Amino-5-hydroxymethyl-2-methylpyrimidine + glycolaldehyde + 0.5 O2 + phosphate  (cytosol)
   Genes: DCI01S_RS07305

2. hydroxymethylpyrimidine kinase (ATP), EC 2.7.1.49
   4-Amino-5-hydroxymethyl-2-methylpyrimidine + ATP → 4-Amino-2-methyl-5-phosphomethylpyrimidine + ADP + H+  (cytosol)
   Genes: DCI01S_RS14910 or DCI01S_RS16165 or DCI01S_RS08165

3. phosphomethylpyrimidine kinase, EC 2.7.4.7
   4-Amino-2-methyl-5-phosphomethylpyrimidine + ATP → 2-Methyl-4-amino-5-hydroxymethylpyrimidine diphosphate + ADP  (cytosol)
   Genes: DCI01S_RS14910 or DCI01S_RS08165 or DCI01S_RS16165

4. thiamine-phosphate diphosphorylase, EC 2.5.1.3
   2-Methyl-4-amino-5-hydroxymethylpyrimidine diphosphate + 4-Methyl-5-(2-phosphoethyl)-thiazole + H+ → Diphosphate + Thiamin monophosphate  (cytosol)
   Genes: DCI01S_RS03265

5. thiamine-phosphate kinase, EC 2.7.4.16
   ATP + Thiamin monophosphate → ADP + Thiamine diphosphate  (cytosol)
   Genes: DCI01S_RS02500

6. 4-amino-2-methyl-5-phosphomethylpyrimidine synthetase
   5-amino-1-(5-phospho-D-ribosyl)imidazole + H2O + NAD+ → 4-Amino-2-methyl-5-phosphomethylpyrimidine + 2 Formate + 3 H+ + NADH  (cytosol)

7. Glycine oxidase, EC 1.4.3.19
   Glycine + O2 → Hydrogen peroxide + Iminoglycine  (cytosol)
   Genes: DCI01S_RS03270

8. Glycine oxidase, EC 1.4.3.19, 1.4.3.3
   Glycine + H2O + O2 → glyoxylate + Hydrogen peroxide + Ammonium  (cytosol)
   Genes: DCI01S_RS03270

9. hydroxyethylthiazole kinase, EC 2.7.1.50
   4-Methyl-5-(2-hydroxyethyl)-thiazole + ATP → 4-Methyl-5-(2-phosphoethyl)-thiazole + ADP + H+  (cytosol)
   Genes: DCI01S_RS14905

10. thiazole phosphate synthesis
   ATP + L-cysteine + 1-deoxy-D-xylulose 5-phosphate + L-tyrosine → 4-Hydroxy-benzyl alcohol + 4-Methyl-5-(2-phosphoethyl)-thiazole + L-alanine + AMP + CO2 + H2O + H+ + Diphosphate  (cytosol)
   Genes: unknown gene and (DCI01S_RS05030 or DCI01S_RS03810) and DCI01S_RS11855 and unknown genes and DCI01S_RS03280

Subsystem: Thiamine metabolism